Result_Arabidopsis_CoreModel (ankueken/SCC): proline degradation
Organism: Arabidopsis thaliana
5 reactions and 3 genes.

reaction | equation | compartment | EC | gene rule | PMID
Pro dehydrogenase | Nicotinamide adenine dinucleotide + Proline -> 2 H+, proton + Nicotinamide adenine dinucleotide - reduced + 1-Pyrroline-5-carboxylate | mitochondrion | 1.5.99.8 | ERD5 or AT5G38710 | -
P5C dehydrogenase | Nicotinamide adenine dinucleotide + 2 H2O, water + 1-Pyrroline-5-carboxylate -> H+, proton + Nicotinamide adenine dinucleotide - reduced + Glutamate | mitochondrion | 1.5.1.12 | ALDH12A1 | -
P5C dehydrogenase | 2 H2O, water + Nicotinamide adenine dinucleotide phosphate + 1-Pyrroline-5-carboxylate -> H+, proton + Nicotinamide adenine dinucleotide phosphate - reduced + Glutamate | mitochondrion | 1.5.1.12 | ALDH12A1 | -
Pro dehydrogenase | Nicotinamide adenine dinucleotide phosphate + Proline -> 2 H+, proton + Nicotinamide adenine dinucleotide phosphate - reduced + 1-Pyrroline-5-carboxylate | mitochondrion | 1.5.99.8 | ERD5 or AT5G38710 | -
P5C dehydrogenase | 2 H2O, water + Nicotinamide adenine dinucleotide + 1-Pyrroline-5-carboxylate -> H+, proton + Nicotinamide adenine dinucleotide - reduced + Glutamate | chloroplast | 1.5.1.12 | ALDH12A1 | -

Genes: ERD5, AT5G38710, ALDH12A1